faecalibacterium_taiwanense (brovolia/bacmodel): oleandomycin activation/inactivation
Organism: Faecalibacterium taiwanense
3 reactions and 9 genes.

reaction | equation | compartment | EC | gene rule | PMID
rxn00062_c0: ATP phosphohydrolase (protein-secreting) | H2O + ATP => Phosphate + H+ + ADP | cytosol | 7.1.2.2 | scaffold1_size448814_166 or scaffold5_size311984_25 or scaffold2_size492260_426 or scaffold5_size311984_191 | -
rxn05641_c0: xenobiotic-transporting ATPase | H2O [cytosol] + ATP [cytosol] + Puromycin [cytosol] => Phosphate [cytosol] + H+ [cytosol] + ADP [cytosol] + Puromycin [extracellular space] | several | 7.6.2.2 | scaffold4_size319973_19 or scaffold5_size311984_264 or scaffold6_size222276_70 or scaffold7_size177181_88 or scaffold8_size144476_68 | -
rxn18865_c0: Clavulanate-exporting ATPase | H2O [cytosol] + ATP [cytosol] + Clavulanate [cytosol] => Phosphate [cytosol] + H+ [cytosol] + ADP [cytosol] + Clavulanate [extracellular space] | several | 7.6.2.2 | scaffold4_size319973_19 or scaffold5_size311984_264 or scaffold6_size222276_70 or scaffold7_size177181_88 or scaffold8_size144476_68 | -